One carbon pool by folate in Vibrio parahaemolyticus RIMD 2210633
Subsystem of Vibrio parahaemolyticus RIMD 2210633 (ModelSEED/ProjectNotebooks), a genome-scale metabolic model of Vibrio parahaemolyticus RIMD 2210633. It holds 8 reactions and 5 genes.
The model file names no subsystems; reactions are grouped by the subsystem or pathway that their identifiers have in BiGG, VMH, KEGG or MetaCyc, so a group may be only a fragment of its pathway.

1. 5-methyltetrahydrofolate:NADP+ oxidoreductase, EC 1.5.1.20
   NADP + 5-Methyltetrahydrofolate ⇌ 5-10-Methylenetetrahydrofolate + NADPH + H+  (cytosol)
   Genes: peg_2763

2. 5,10-methylenetetrahydrofolate:NADP+ oxidoreductase, EC 1.5.1.5
   5-10-Methylenetetrahydrofolate + NADP ⇌ NADPH + 5-10-Methenyltetrahydrofolate  (cytosol)
   Genes: peg_879

3. 5,10-Methenyltetrahydrofolate 5-hydrolase(decyclizing), EC 3.5.4.9
   H2O + 5-10-Methenyltetrahydrofolate ⇌ 10-Formyltetrahydrofolate + H+  (cytosol)
   Genes: peg_3914 or peg_879

4. Formate:tetrahydrofolate ligase (ADP-forming), EC 6.3.4.3
   ATP + Tetrahydrofolate + Formate ⇌ Phosphate + ADP + 10-Formyltetrahydrofolate  (cytosol)
   Genes: peg_3914

5. 5-methyltetrahydrofolate:NAD+ oxidoreductase, EC 1.5.1.20
   NAD + 5-Methyltetrahydrofolate ⇌ 5-10-Methylenetetrahydrofolate + NADH + H+  (cytosol)
   Genes: peg_2763

6. 5-Formyltetrahydrofolate cyclo-ligase (ADP-forming), EC 6.3.3.2
   5-Formyltetrahydrofolate + ATP → Phosphate + ADP + 5-10-Methenyltetrahydrofolate  (cytosol)
   Genes: peg_2591

7. 5,6,7,8-Tetrahydrofolate:NADP+ oxidoreductase, EC 1.5.1.3
   NADP + Tetrahydrofolate ⇌ Dihydrofolate + NADPH + H+  (cytosol)
   Genes: peg_333

8. Dihydrofolate:NADP+ oxidoreductase, EC 1.5.1.3
   Dihydrofolate + NADP ⇌ Folate + NADPH + H+  (cytosol)
   Genes: peg_333

Genes: peg_2763, peg_879, peg_2591, peg_333, peg_3914